pyrimidine deoxyribonucleosides degradation in an organism or community that the file does not name
Subsystem of filtered-Reactions.tbl (DriesClose/Validation-PaRMMoSaHN), a genome-scale metabolic model of an organism or community that the file does not name. It holds 6 reactions and 2 genes.

1. thymidine:phosphate deoxy-alpha-D-ribosyltransferase (rxn01146_c0), EC 2.4.2.2, 2.4.2.4
   Phosphate + Thymidine <=> Thymine + deoxyribose-1-phosphate  (cytosol)
   Genes: NOEMGP_05580

2. Deoxyguanosine:orthophosphate ribosyltransferase (rxn01446_c0), EC 2.4.2.2, 2.4.2.4
   Phosphate + Deoxyguanosine <=> Guanine + deoxyribose-1-phosphate  (cytosol)
   Genes: NOEMGP_01400 or NOEMGP_05580

3. deoxyuridine:orthophosphate 2-deoxy-D-ribosyltransferase (rxn01799_c0), EC 2.4.2.2, 2.4.2.4
   Phosphate + Deoxyuridine <=> Uracil + deoxyribose-1-phosphate  (cytosol)
   Genes: NOEMGP_01400 or NOEMGP_05580

4. Deoxyinosine:orthophosphate ribosyltransferase (rxn01985_c0), EC 2.4.2.2, 2.4.2.4
   Phosphate + Deoxyinosine <=> HYXN + deoxyribose-1-phosphate  (cytosol)
   Genes: NOEMGP_01400 or NOEMGP_05580

5. 5-fluorodeoxyuridine:phosphate deoxy-alpha-D-ribosyltransferase (rxn11758_c0), EC 2.4.2.2, 2.4.2.4
   deoxyribose-1-phosphate + 5-FU <=> Phosphate + Floxuridine  (cytosol)
   Genes: NOEMGP_05580

6. 5'-deoxy-5-fluorouridine:phosphate deoxy-alpha-D-ribosyltransferase (rxn11750_c0), EC 2.4.2.2, 2.4.2.4
   Phosphate + Doxifluridine <=> 5-FU + 5-Deoxyribose-1-phosphate  (cytosol)
   Genes: NOEMGP_05580

Genes: NOEMGP_05580, NOEMGP_01400